Starch and sucrose metabolism in Acetobacter senegalensis
Subsystem of KBase model GCF_001499615.1, a genome-scale metabolic model of Acetobacter senegalensis. It holds 8 reactions and 6 genes.
The model file names no subsystems; reactions are grouped by the subsystem or pathway that their identifiers have in BiGG, VMH, KEGG or MetaCyc, so a group may be only a fragment of its pathway.

reaction | equation | compartment | EC | gene rule | PMID
rxn00022_c0: maltose glucohydrolase | H2O + Maltose => 2 D-Glucose | cytosol | 3.2.1.20 | ASN_RS16140 | -
rxn08127_c0: Amylomaltase (maltotetraose) | Maltose + Maltotetraose <=> D-Glucose + Maltopentaose | cytosol | 2.4.1.25, 2.4.1.8, 3.2.1.20 | malQ [ASN_RS16690] and ASN_RS16695 | -
rxn08128_c0: Amylomaltase (maltopentaose) | Maltose + Maltopentaose <=> D-Glucose + Maltohexaose | cytosol | 2.4.1.25, 2.4.1.8, 3.2.1.20 | malQ [ASN_RS16690] and ASN_RS16695 | -
rxn08126_c0: Amylomaltase (maltotriose) | Maltose + Amylotriose <=> D-Glucose + Maltotetraose | cytosol | 2.4.1.25, 2.4.1.8, 3.2.1.20 | malQ [ASN_RS16690] and ASN_RS16695 | -
rxn00007_c0: alpha,alpha-Trehalose glucohydrolase | 2 D-Glucose => H2O + TRHL | cytosol | 3.2.1.28 | - | -
rxn02004_c0: Trehalose-6-phosphate phosphohydrolase | H2O + Trehalose 6-phosphate <=> Phosphate + TRHL | cytosol | 3.1.3.12 | otsB [ASN_RS10210] | -
rxn00020_c0: cellobiose glucohydrolase | H2O + CELB => 2 beta-D-Glucose | cytosol | 3.2.1.21 | ASN_RS05645 and ASN_RS05540 | -
rxn00222_c0: cellobiose glucohydrolase | H2O + CELB => 2 D-Glucose | cytosol | 3.2.1.21, 3.2.1.74 | ASN_RS05645 and ASN_RS05540 | -